Phenylalanine metabolism in Lactobacillus plantarum subsp plantarum ST III
Subsystem of AGORA2 Lactobacillus plantarum subsp plantarum ST III, a genome-scale metabolic model of Lactobacillus plantarum subsp plantarum ST III, version 2.01. It holds 10 reactions and 20 genes.
Reactions are grouped by the subsystem they have in other AGORA2 strains.

1. 3-deoxy-D-arabino-heptulosonate 7-phosphate synthetase (DDPA), EC 4.1.2.15
   D-Erythrose 4-phosphate + H2O + Phosphoenolpyruvate -> 2-Dehydro-3-deoxy-D-arabino-heptonate 7-phosphate + phosphate  (cytoplasm)
   Genes: unknown genes and LPST_RS04350
   MetaNetX MNXR1486

2. 3-dehydroquinate synthase (DHQS), EC 4.2.3.4
   2-Dehydro-3-deoxy-D-arabino-heptonate 7-phosphate -> 3-Dehydroquinate + phosphate  (cytoplasm)
   Genes: aroB [WP_015380007.1] or LPST_RS04355
   MetaNetX MNXR1594

3. 3-dehydroquinate dehydratase, irreversible (DHQTi), EC 4.2.1.10
   3-Dehydroquinate -> 3-Dehydroshikimate + H2O  (cytoplasm)
   Genes: LPST_RS14335 or LPST_RS11550
   MetaNetX MNXR55233

4. shikimate dehydrogenase (SHK3Dr), EC 1.1.1.25
   3-Dehydroshikimate + H+ + NADPH <-> NADP+ + Shikimate  (cytoplasm)
   Genes: LPST_RS04345 or LPST_RS14345 or WP_013355343.1 or WP_003645688.1
   MetaNetX MNXR55917

5. shikimate kinase (SHKK), EC 2.7.1.71
   ATP + Shikimate -> ADP + H+ + Shikimate 5-phosphate  (cytoplasm)
   Genes: 889932.4.1654_1.peg
   MetaNetX MNXR4842

6. 3-phosphoshikimate 1-carboxyvinyltransferase (PSCVT), EC 2.5.1.19
   Phosphoenolpyruvate + Shikimate 5-phosphate <-> 5-O-(1-Carboxyvinyl)-3-phosphoshikimate + phosphate  (cytoplasm)
   Genes: 889932.4.1656_6.peg
   MetaNetX MNXR4464

7. chorismate synthase (CHORS), EC 4.2.3.5
   5-O-(1-Carboxyvinyl)-3-phosphoshikimate -> chorismate + phosphate  (cytoplasm)
   Genes: 889932.4.1658_9.peg
   MetaNetX MNXR1160

8. chorismate mutase (CHORM), EC 5.4.99.5
   chorismate -> Prephenate  (cytoplasm)
   Genes: 889932.4.1659_24_10.peg
   MetaNetX MNXR1159

9. L-arogenate:2-oxoglutarate aminotransferase (LARGNAT), EC 2.6.1.57
   L-Arogenate + Oxaloacetate <-> L-aspartate + Prephenate  (cytoplasm)
   Genes: 889932.4.1151_21.peg or 889932.4.1153_21.peg or 889932.4.1422_21.peg or 889932.4.2138_20_17.peg or 889932.4.2138_20_17.peg or 889932.4.2242_21.peg or 889932.4.2301_21.peg or 889932.4.2426_21.peg
   MetaNetX MNXR8691

10. Phenylalanine Transaminase (PHETA1), EC 2.6.1.1, 2.6.1.42, 2.6.1.5, 2.6.1.57, 2.6.1.58, 2.6.1.9
   2-Oxoglutarate + L-phenylalanine <-> L-glutamate + keto-phenylpyruvate  (cytoplasm)
   Genes: 889932.4.1151_21.peg or 889932.4.1153_21.peg or 889932.4.1422_21.peg or 889932.4.2138_20_17.peg or 889932.4.2138_20_17.peg or 889932.4.2242_21.peg or 889932.4.2301_21.peg or 889932.4.2426_21.peg
   Rhea 25155; KEGG R00694; MetaNetX MNXR102631